Biosynthesis of nucleotide sugars - Rhodoferax sp. GW822-FHT02A01
KEGG pathway rhog01250
Organism: Rhodoferax sp. GW822-FHT02A01 (Prokaryotes > Bacteria > Betaproteobacteria > Rhodoferax)
The steps and any description are KEGG's general ones. This genome's genes are matched to them by orthology.
Only part of this genome's gene assignments is listed here.
Class: Pathway map

## UDP-GlcNAc biosynthesis, prokaryotes, Fru-6P => UDP-GlcNAc (module M00909, complete in this genome)
1) D-Fructose 6-phosphate => D-Glucosamine 6-phosphate. L-Glutamine + D-Fructose 6-phosphate <=> L-Glutamate + D-Glucosamine 6-phosphate (R00768, EC 2.6.1.16). Catalysed by glutamine---fructose-6-phosphate transaminase (isomerizing): glmS (AAGF34_13760).
2) D-Glucosamine 6-phosphate => alpha-D-Glucosamine 1-phosphate. Reaction R02060.
3) alpha-D-Glucosamine 1-phosphate => N-Acetyl-alpha-D-glucosamine 1-phosphate. Acetyl-CoA + alpha-D-Glucosamine 1-phosphate <=> CoA + N-Acetyl-alpha-D-glucosamine 1-phosphate (R05332, EC 2.3.1.157). Catalysed by bifunctional UDP-N-acetylglucosamine pyrophosphorylase / glucosamine-1-phosphate N-acetyltransferase: glmU (AAGF34_13775).
4) N-Acetyl-alpha-D-glucosamine 1-phosphate => UDP-N-acetyl-alpha-D-glucosamine. UTP + N-Acetyl-alpha-D-glucosamine 1-phosphate <=> Diphosphate + UDP-N-acetyl-alpha-D-glucosamine (R00416, EC 2.7.7.23). Catalysed by bifunctional UDP-N-acetylglucosamine pyrophosphorylase / glucosamine-1-phosphate N-acetyltransferase: glmU.

## Further reactions
* UDP-glucose <=> UDP-alpha-D-galactose (R00291, EC 5.1.3.2). Catalysed by UDP-glucose 4-epimerase: galE (AAGF34_00715).

## Modules complete in this genome
* UDP-GlcNAc biosynthesis, prokaryotes, Fru-6P => UDP-GlcNAc (M00909)
* UDP-MurNAc biosynthesis, Fru-6P => UDP-MurNAc (M00995)
